One subsystem of Lactobacillus plantarum strain Nizo2485 (Tjmoutinho/Lactobacillus), a genome-scale metabolic model of Lactiplantibacillus plantarum: 8 reactions and 9 genes.
The model file names no subsystems; reactions are grouped by the subsystem or pathway that their identifiers have in BiGG, VMH, KEGG or MetaCyc, so a group may be only a fragment of its pathway.

- H2O + Nicotinamide => NH3 + Niacin in the cytosol. Nicotinamide amidohydrolase (EC 3.5.1.19, 3.5.1.4), encoded by 1590_._204_._peg_._3031.
- PPi + Nicotinate ribonucleotide <=> PRPP + Niacin in the cytosol. Nicotinate D-ribonucleotide:diphosphate phosphoribosyltransferase (EC 2.4.2.11), encoded by 1590_._204_._peg_._1201 or 1590_._204_._peg_._986.
- H+ + PRPP + Quinolinate => CO2 + PPi + Nicotinate ribonucleotide in the cytosol. Nicotinate-nucleotide:pyrophosphate phosphoribosyltransferase (carboxylating) (EC 2.4.2.19), encoded by 1590_._204_._peg_._3109.
- ATP + Nicotinate ribonucleotide <=> PPi + Deamido-NAD in the cytosol. ATP:nicotinamide-nucleotide adenylyltransferase (EC 2.7.7.1, 2.7.7.18), encoded by 1590_._204_._peg_._528 or 1590_._204_._peg_._528.
- ATP + NH3 + Deamido-NAD => NAD + PPi + AMP + 2 H+ in the cytosol. deamido-NAD+:ammonia ligase (AMP-forming) (EC 6.3.1.5, 6.3.5.1), encoded by 1590_._204_._peg_._987.
- ATP + N-Ribosylnicotinamide <=> ADP + H+ + Nicotinamide ribonucleotide in the cytosol. ATP:N-ribosylnicotinamide 5'-phosphotransferase (EC 2.7.1.22), encoded by 1590_._204_._peg_._2088 or 1590_._204_._peg_._98.
- ATP + Nicotinamide ribonucleotide <=> NAD + PPi in the cytosol. ATP:nicotinamide-nucleotide adenylyltransferase (EC 2.7.7.1, 2.7.7.18), encoded by 1590_._204_._peg_._528.
- ATP + NAD <=> NADP + ADP + H+ in the cytosol. ATP:NAD+ 2'-phosphotransferase (EC 2.7.1.23), encoded by 1590_._204_._peg_._1754.

Subsystem: Nicotinate and nicotinamide metabolism